# De Novo Triacylglycerol Biosynthesis TG(22:0/20:1(11Z)/24:1(15Z)) (PW171250)

Organism: Rattus norvegicus
Category: Metabolic
Propagated by homology from PW020604

## Description
A triglyceride (TG, triacylglycerol, TAG, or triacylglyceride) is an ester derived from glycerol and three fatty acids. Triglycerides are the main constituents of body fat in humans and other animals, as well as vegetable fat. They are also present in the blood to enable the bidirectional transference of adipose fat and blood glucose from the liver, and are a major component of human skin oils. (Wikipedia) De novo biosynthesis of triglycerides is also known as the phosphatidic acid pathway, and it is mainly associated with the liver and adipose tissue. All membrane-localized enzymes are coloured dark green in the image. First, dihydroxyacetone phosphate (or glycerone phosphate) from glycolysis is used by the cytosolic enzyme glycerol-3-phosphate dehydrogenase [NAD(+)] to synthesize sn-glycerol 3-phosphate. Second, the mitochondrial outer membrane enzyme glycerol-3-phosphate acyltransferase esterifies an acyl-group to the sn-1 position of sn-glycerol 3-phosphate to form 1-acyl-sn-glycerol 3-phosphate (lysophosphatidic acid or LPA). The next three steps are localized to the endoplasmic reticulum membrane. The enzyme 1-acyl-sn-glycerol-3-phosphate acyltransferase converts LPA into phosphatidic acid (1,2-diacyl-sn-glycerol 3-phosphate) by esterifying an acyl-group to the sn-2 position of the glycerol backbone. Next, magnesium-dependent phosphatidate phosphatase catalyzes the conversion of phosphatidic acid into diacylglycerol. Last, the enzyme diacylglycerol O-acyltransferase synthesizes triacylglycerol from diacylglycerol and a fatty acyl-CoA.

## Proteins
Glycerol-3-phosphate dehydrogenase [NAD(+)], cytoplasmic (Gpd1, Q5I0F4)

## Metabolites
Coenzyme A; DG(22:0/20:1(11Z)/0:0); Dihydroxyacetone phosphate; Docosanoyl-CoA; Glycerol 3-phosphate; Gondoyl-CoA; Hydrogen Ion; LysoPA(22:0/0:0); NAD; NADH; Nervonoyl-CoA; PA(22:0/20:1(11Z)); Phosphate; TG(22:0/20:1(11Z)/24:1(15Z)); Water

## Reactions among these elements
1. Dihydroxyacetone phosphate + NADH => Glycerol 3-phosphate + NAD; catalyst: Glycerol-3-phosphate dehydrogenase [NAD(+)], cytoplasmic
2. Docosanoyl-CoA + Glycerol 3-phosphate => Coenzyme A + LysoPA(22:0/0:0); catalyst: Glycerol-3-phosphate acyltransferase (Gpat2)
3. LysoPA(22:0/0:0) + Gondoyl-CoA => Coenzyme A + PA(22:0/20:1(11Z)); catalyst: 1-Acyl-sn-glycerol-3-phosphate acyltransferase
4. PA(22:0/20:1(11Z)) + Water => DG(22:0/20:1(11Z)/0:0) + Phosphate; catalyst: Phosphatidate phosphatase
5. DG(22:0/20:1(11Z)/0:0) + Nervonoyl-CoA => TG(22:0/20:1(11Z)/24:1(15Z)) + Coenzyme A; catalyst: Diacylglycerol O-acyltransferase